1206733.4 (emmamglass/ProbioticsAndWomensHealth): Lipopolysaccharide biosynthesis
Organism: Nocardia niigatensis NBRC 100131
4 reactions and 3 genes.
The model file names no subsystems; reactions are grouped by the subsystem or pathway that their identifiers have in BiGG, VMH, KEGG or MetaCyc, so a group may be only a fragment of its pathway.
The model names genes by KEGG entries, such as vei:Veis_4893. These are probably homologs, not this organism's own genes.

- Lipid A disaccharide + ATP <=> Lipid IV(A) + ADP + H+ in the cytosol. Lipid-A 4'-Kinase (EC 2.7.1.130), encoded by vei:Veis_4893.
- D-Glycero-D-manno-heptose1-phosphate + ATP => ADP-D-glycero-D-manno-heptose + PPi in the cytosol. D-glycero-D-manno-hepose 1-phosphate adenyltransferase (EC 2.7.7.70), encoded by mpa:MAP_3252.
- D-Glycero-D-manno-heptose7-phosphate + ATP <=> D-Glycero-D-manno-heptose1-7-bisphosphate + ADP + H+ in the cytosol. D-glycero-D-manno-heptose 7-phosphate kinase (EC 2.7.1.167), encoded by mpa:MAP_3252.
- kdo2-lipid iva + Dodecanoyl-ACP <=> Lauroyl-KDO2-lipid IV(A) + ACP in the cytosol. LAUROYLACYLTRAN-RXN (EC 2.3.1.-, 2.3.1.241), encoded by glo:Glov_2207.